A KEGG organism pathway
Organism: Limosilactobacillus fermentum IFO 3956 (Prokaryotes > Bacteria > Bacilli > Limosilactobacillus)
Genes are placed on KEGG's reference pathway by orthology. The organism may not use every step.

## Reaction sequence 1
1. D-Fructose 6-phosphate => D-Glucosamine 6-phosphate. L-Glutamine + D-Fructose 6-phosphate <=> L-Glutamate + D-Glucosamine 6-phosphate (R00768, EC 2.6.1.16). Catalysed by glutamine---fructose-6-phosphate transaminase (isomerizing): LAF_0382.
2. D-Glucosamine 6-phosphate <=> alpha-D-Glucosamine 1-phosphate. alpha-D-Glucosamine 1-phosphate <=> D-Glucosamine 6-phosphate (R02060, EC 5.4.2.10). Catalysed by phosphoglucosamine mutase: LAF_0381.
3. alpha-D-Glucosamine 1-phosphate => N-Acetyl-alpha-D-glucosamine 1-phosphate. Acetyl-CoA + alpha-D-Glucosamine 1-phosphate <=> CoA + N-Acetyl-alpha-D-glucosamine 1-phosphate (R05332, EC 2.3.1.157). Catalysed by bifunctional UDP-N-acetylglucosamine pyrophosphorylase / glucosamine-1-phosphate N-acetyltransferase: LAF_0195.
4. N-Acetyl-alpha-D-glucosamine 1-phosphate => UDP-N-acetyl-alpha-D-glucosamine. UTP + N-Acetyl-alpha-D-glucosamine 1-phosphate <=> Diphosphate + UDP-N-acetyl-alpha-D-glucosamine (R00416, EC 2.7.7.23). Catalysed by bifunctional UDP-N-acetylglucosamine pyrophosphorylase / glucosamine-1-phosphate N-acetyltransferase: LAF_0195.
5. UDP-N-acetyl-alpha-D-glucosamine => UDP-N-acetyl-3-(1-carboxyvinyl)-D-glucosamine. Phosphoenolpyruvate + UDP-N-acetyl-alpha-D-glucosamine <=> UDP-N-acetyl-3-(1-carboxyvinyl)-D-glucosamine + Orthophosphate (R00660, EC 2.5.1.7). Catalysed by UDP-N-acetylglucosamine 1-carboxyvinyltransferase: LAF_0203, LAF_0444.
6. UDP-N-acetyl-3-(1-carboxyvinyl)-D-glucosamine => UDP-N-acetylmuramate. UDP-N-acetylmuramate + NAD+ <=> UDP-N-acetyl-3-(1-carboxyvinyl)-D-glucosamine + NADH + H+ (R03191, EC 1.3.1.98). Catalysed by UDP-N-acetylmuramate dehydrogenase: LAF_0378. Alternatively: UDP-N-acetylmuramate + NADP+ <=> UDP-N-acetyl-3-(1-carboxyvinyl)-D-glucosamine + NADPH + H+ (R03192, EC 1.3.1.98). Catalysed by UDP-N-acetylmuramate dehydrogenase: LAF_0378.

## Reaction sequence 2
1. alpha-D-Glucose => alpha-D-Glucose 6-phosphate. ATP + alpha-D-Glucose <=> ADP + alpha-D-Glucose 6-phosphate (R01786, EC 2.7.1.2). Catalysed by glucokinase: LAF_1279.
2. alpha-D-Glucose 6-phosphate <=> D-Glucose 1-phosphate. D-Glucose 1-phosphate <=> alpha-D-Glucose 6-phosphate (R00959, EC 5.4.2.2). Catalysed by phosphoglucomutase: LAF_0350.
3. D-Glucose 1-phosphate <=> UDP-glucose. UTP + D-Glucose 1-phosphate <=> Diphosphate + UDP-glucose (R00289, EC 2.7.7.9). Catalysed by UTP--glucose-1-phosphate uridylyltransferase: LAF_0340.

## Reaction sequence 3
1. alpha-D-Galactose => alpha-D-Galactose 1-phosphate. ATP + alpha-D-Galactose <=> ADP + alpha-D-Galactose 1-phosphate (R01092, EC 2.7.1.6). Catalysed by galactokinase: LAF_1792.
2. alpha-D-Galactose 1-phosphate <=> UDP-alpha-D-galactose. UDP-glucose + alpha-D-Galactose 1-phosphate <=> D-Glucose 1-phosphate + UDP-alpha-D-galactose (R00955, EC 2.7.7.12). Catalysed by UDPglucose--hexose-1-phosphate uridylyltransferase: LAF_1791.

## Reaction sequence 4
1. UDP-glucose <=> UDP-alpha-D-galactose (R00291, EC 5.1.3.2). Catalysed by UDP-glucose 4-epimerase: LAF_0296.
2. UDP-alpha-D-galactose <=> UDP-alpha-D-galactofuranose (R00505, EC 5.4.99.9). Catalysed by UDP-galactopyranose mutase: LAF_1416.

## Further reactions
- alpha-D-Glucose 6-phosphate <=> beta-D-Fructose 6-phosphate (R02740, EC 5.3.1.9). Catalysed by glucose-6-phosphate isomerase: LAF_1686, LAF_0411.
- alpha-D-Glucose 6-phosphate <=> D-Fructose 6-phosphate (R13199, EC 5.3.1.9). Catalysed by glucose-6-phosphate isomerase: LAF_1686, LAF_0411.
- 1,4-beta-D-Xylan => D-Xylose. D-Xylose + 1,4-beta-D-Xylan <=> 1,4-beta-D-Xylan + H2O (R01433, EC 3.2.1.37). Catalysed by xylan 1,4-beta-xylosidase: LAF_0405.
- UDP-L-arabinose <=> UDP-L-arabinofuranose (R09009, EC 5.4.99.9). Catalysed by UDP-galactopyranose mutase: LAF_1416.
- D-Mannose => D-Mannose 6-phosphate. Protein N(pi)-phospho-L-histidine + D-Mannose <=> Protein histidine + D-Mannose 6-phosphate (R02630, EC 2.7.1.191). Catalysed by mannose PTS system EIIAB component: LAF_0391; mannose PTS system EIIC component: LAF_0392; mannose PTS system EIID component: LAF_0393.
- D-Fructose => D-Fructose 6-phosphate. ATP + D-Fructose <=> ADP + D-Fructose 6-phosphate (R00760, EC 2.7.1.4). Catalysed by fructokinase: LAF_1685.

## Other genes on the map
- LAF_1034: hypothetical protein [K00523; EC 1.17.1.1]

This pathway is Amino sugar and nucleotide sugar metabolism - Limosilactobacillus fermentum IFO 3956.
KEGG pathway lfe00520
Class: Metabolism > Glycan biosynthesis and metabolism

## Modules complete in this genome
- UDP-Glc biosynthesis, Glc => UDP-Glc (M00549)
- UDP-Gal biosynthesis, Gal => UDP-Gal (M00554)
- UDP-GlcNAc biosynthesis, prokaryotes, Fru-6P => UDP-GlcNAc (M00909)
- UDP-MurNAc biosynthesis, Fru-6P => UDP-MurNAc (M00995)
- UDP-Galf biosynthesis, UDP-Glc => UDP-Galf (M01004)
